pMeOH (Rodri-rf/Metabolic_engineering_weird_tests): Nucleotide Salvage Pathway
Organism: Escherichia coli str. K-12 substr. MG1655
150 reactions and 99 genes.
The model file names no subsystems; reactions are grouped by the subsystem or pathway that their identifiers have in BiGG, VMH, KEGG or MetaCyc, so a group may be only a fragment of its pathway.

reaction | equation | compartment | EC | gene rule | PMID
NDP3: Nucleoside diphosphatase  GDP | GDP + H2O => GMP + H+ + Phosphate | cytosol | 3.6.1.6, 3.6.1.5, 3.6.1.42 | nudJ [b1134] or yibQ [b3614] | -
NTD9: 5'-nucleotidase (GMP) | GMP + H2O => Guanosine + Phosphate | cytosol | 3.1.3.5 | umpG [b2744] or yrfG [b3399] or yfdR [b2361] or umpH [b0675] | -
PUNP3: Purine-nucleoside phosphorylase (Guanosine) | Guanosine + Phosphate <=> Guanine + Alpha-D-Ribose 1-phosphate | cytosol | 2.4.2.15, 2.4.2.1 | xapA [b2407] or deoD [b4384] | -
GUAD: Guanine deaminase | Guanine + H2O + H+ => Ammonium + Xanthine | cytosol | 3.5.4.3 | guaD [b2883] | -
XPPT: Xanthine phosphoribosyltransferase | 5-Phospho-alpha-D-ribose 1-diphosphate + Xanthine => Diphosphate + Xanthosine 5'-phosphate | cytosol | 2.4.2.8, 2.4.2.22 | gpt [b0238] | -
NTD10: 5'-nucleotidase (XMP) | H2O + Xanthosine 5'-phosphate => Phosphate + Xanthosine | cytosol | 3.1.3.5 | umpG [b2744] | -
PUNP7: Purine-nucleoside phosphorylase (Xanthosine) | Phosphate + Xanthosine <=> Alpha-D-Ribose 1-phosphate + Xanthine | cytosol | 2.4.2.1, 2.4.2.- | xapA [b2407] | -
PYNP2r: Pyrimidine-nucleoside phosphorylase (uracil) | Phosphate + Uridine <=> Alpha-D-Ribose 1-phosphate + Uracil | cytosol | 2.4.2.3, 2.4.2.2 | udp [b3831] | -
PUNP1: Purine-nucleoside phosphorylase (Adenosine) | Adenosine + Phosphate <=> Adenine + Alpha-D-Ribose 1-phosphate | cytosol | 2.4.2.1 | deoD [b4384] | -
PUNP2: Purine-nucleoside phosphorylase (Deoxyadenosine) | Deoxyadenosine + Phosphate <=> 2-Deoxy-D-ribose 1-phosphate + Adenine | cytosol | 2.4.2.1 | deoD [b4384] | -
DURIPP: Deoxyuridine phosphorylase | Deoxyuridine + Phosphate <=> 2-Deoxy-D-ribose 1-phosphate + Uracil | cytosol | 2.4.2.3, 2.4.2.1, 2.4.2.4, 2.4.2.2 | deoA [b4382] or deoD [b4384] | -
TMDPP: Thymidine phosphorylase | Phosphate + Thymidine <=> 2-Deoxy-D-ribose 1-phosphate + Thymine | cytosol | 2.4.2.4, 2.4.2.2 | deoA [b4382] | -
PUNP6: Purine-nucleoside phosphorylase (Deoxyinosine) | Deoxyinosine + Phosphate <=> 2-Deoxy-D-ribose 1-phosphate + Hypoxanthine | cytosol | 2.4.2.1, 2.4.2.4 | deoD [b4384] or xapA [b2407] | -
PUNP4: Purine-nucleoside phosphorylase (Deoxyguanosine) | Deoxyguanosine + Phosphate <=> 2-Deoxy-D-ribose 1-phosphate + Guanine | cytosol | 2.4.2.1, 2.4.2.4 | xapA [b2407] or deoD [b4384] | -
GUAPRT: Guanine phosphoribosyltransferase | Guanine + 5-Phospho-alpha-D-ribose 1-diphosphate => GMP + Diphosphate | cytosol | 2.4.2.8, 2.4.2.7, 2.4.2.22 | hpt [b0125] or gpt [b0238] | -
GK1: Guanylate kinase (GMP:ATP) | ATP + GMP <=> ADP + GDP | cytosol | 2.7.4.8 | gmk [b3648] | -
HXPRT: Hypoxanthine phosphoribosyltransferase (Hypoxanthine) | Hypoxanthine + 5-Phospho-alpha-D-ribose 1-diphosphate => IMP + Diphosphate | cytosol | 2.4.2.8 | gpt [b0238] or hpt [b0125] | -
NTD11: 5'-nucleotidase (IMP) | H2O + IMP => Inosine + Phosphate | cytosol | 3.1.3.5, 3.1.3.99 | umpG [b2744] or yrfG [b3399] | -
PUNP5: Purine-nucleoside phosphorylase (Inosine) | Inosine + Phosphate <=> Hypoxanthine + Alpha-D-Ribose 1-phosphate | cytosol | 2.4.2.15, 2.4.2.1 | xapA [b2407] or deoD [b4384] | -
HXAND: Hypoxanthine dehydrogenase | H2O + Hypoxanthine + NAD+ => H+ + NADH + Xanthine | cytosol | 1.17.1.4 | xdhA [b2866] and xdhB [b2867] and xdhC [b2868] | -
XAND: Xanthine dehydrogenase | H2O + NAD+ + Xanthine => H+ + NADH + Urate | cytosol | 1.17.1.4 | xdhA [b2866] and xdhB [b2867] and xdhC [b2868] | -
INSK: Insosine kinase | ATP + Inosine => ADP + H+ + IMP | cytosol | 2.7.1.73 | gsk [b0477] | -
INSH: Inosine hydrolase | H2O + Inosine => Hypoxanthine + D-Ribose | cytosol | 3.2.2.8, 3.2.2.2, 3.2.2.1 | rihC [b0030] | -
UPPRT: Uracil phosphoribosyltransferase | 5-Phospho-alpha-D-ribose 1-diphosphate + Uracil => Diphosphate + UMP | cytosol | 2.4.2.9 | upp [b2498] | -
NTD2: 5'-nucleotidase (UMP) | H2O + UMP => Phosphate + Uridine | cytosol | 3.1.3.5 | umpG [b2744] or yjjG [b4374] or umpH [b0675] | -
URIK1: Uridine kinase  ATPUridine | ATP + Uridine => ADP + H+ + UMP | cytosol | 2.7.1.48, 2.7.1.213 | udk [b2066] | -
UMPK: UMP kinase | ATP + UMP <=> ADP + UDP | cytosol | 2.7.4.4, 2.7.4.22, 2.7.4.14 | cmk [b0910] or pyrH [b0171] | -
URIK2: Uridine kinase (GTP:Uridine) | GTP + Uridine => GDP + H+ + UMP | cytosol | 2.7.1.48 | udk [b2066] | -
DURADx: Dihydrouracil dehydrogenase (NAD) | 5,6-dihydrouracil + NAD+ <=> H+ + NADH + Uracil | cytosol | 1.3.1.1 | preA [b2147] and preT [b2146] | -
PYROX: Pyrimidine oxygenase | H+ + NADH + O2 + Uracil => NAD+ + Ureidoacrylate peracid | cytosol | - | rutF [b1007] and rutA [b1012] | -
URACPAH: Peroxyureidoacrylate hydrolase | H2O + Ureidoacrylate peracid => Carbamate + H+ + Peroxyaminoacrylate | cytosol | 3.5.1.110 | rutB [b1011] | -
CBMD: Carbamate deaminase | Carbamate + 2 H+ => CO2 + Ammonium | cytosol | 4.2.1.104, 3.5.1.110 | none (spontaneous) | -
POAACR: Peroxyaminoacrylate reductase | NADH + Peroxyaminoacrylate => 3-Aminoacrylate + H2O + NAD+ | cytosol | - | rutC [b1010] | -
3AMACHYD: 3-aminoacrylate hydrolase | 3-Aminoacrylate + H2O + H+ => Malonate semialdehyde + Ammonium | cytosol | 3.5.1.- | rutD [b1009] | -
MSAR: Malonic semialdehyde reductase | H+ + Malonate semialdehyde + NADPH => 3-Hydroxypropanoate + NADP+ | cytosol | 1.1.1.298, 1.1.1.- | rutE [b1008] or ydfG [b1539] | -
ADPT: Adenine phosphoribosyltransferase | Adenine + 5-Phospho-alpha-D-ribose 1-diphosphate => AMP + Diphosphate | cytosol | 2.4.2.8, 2.4.2.7 | apt [b0469] | -
ADD: Adenine deaminase | Adenine + H2O + H+ => Hypoxanthine + Ammonium | cytosol | 3.5.4.2 | adeD [b3665] | -
XTSNH: Xanthosine hydrolase | H2O + Xanthosine => D-Ribose + Xanthine | cytosol | 3.2.2.1 | rihC [b0030] | -
GSNK: Guanosine kinase | ATP + Guanosine => ADP + GMP + H+ | cytosol | 2.7.1.73 | gsk [b0477] | -
NDP7: Nucleoside diphosphatase  UDP | H2O + UDP => H+ + Phosphate + UMP | cytosol | 3.6.1.6, 3.6.1.5, 3.1.3.2, 3.6.1.9 | yibQ [b3614] | -
NTPP2: Nucleoside triphosphate pyrophosphorylase (gtp) | GTP + H2O => GMP + H+ + Diphosphate | cytosol | 3.6.1.8, 3.6.1.-, 3.6.1.9 | mutT [b0099] or mazG [b2781] | -
NTPTP2: Nucleoside triphosphate tripolyhydrolase | GTP + H2O => Guanosine + Inorganic triphosphate | cytosol | - | dgt [b0160] | -
RNDR1: Ribonucleoside-diphosphate reductase (ADP) | ADP + Reduced thioredoxin => DADP + H2O + Oxidized thioredoxin | cytosol | 1.17.4.1 | (trxC [b2582] and nrdA [b2234] and nrdB [b2235]) or (trxA [b3781] and nrdA [b2234] and nrdB [b2235]) | -
NDPK8: Nucleoside-diphosphate kinase (ATP:dADP) | ATP + DADP <=> ADP + DATP | cytosol | 2.7.4.6 | adk [b0474] or ndk [b2518] | -
DATPHs: DATP amine hydrolysis (spontaneous) | DATP + H2O + H+ => DITP(4-) + Ammonium | cytosol | - | none (spontaneous) | -
NTPP10: Nucleoside triphosphate pyrophosphorylase (ditp) | DITP(4-) + H2O => DIMP C10H12N4O7P + H+ + Diphosphate | cytosol | 3.6.1.66, 3.6.1.- | rdgB [b2954] | -
NTD12: 5'-nucleotidase (dIMP) | DIMP C10H12N4O7P + H2O => Deoxyinosine + Phosphate | cytosol | - | umpG [b2744] or yfbR [b2291] or yrfG [b3399] or yfdR [b2361] | -
NTP11: Nucleoside-triphosphatase (dITP) | DITP(4-) + H2O => DIDP; 2'-deoxyinosine-5'-diphosphate(3-) + H+ + Phosphate | cytosol | - | yjjX [b4394] | -
NTPP5: Nucleoside triphosphate pyrophosphorylase (datp) | DATP + H2O => DAMP + H+ + Diphosphate | cytosol | 3.6.1.19, 3.6.1.9 | nudB [b1865] or mazG [b2781] | -
NTD6: 5'-nucleotidase (dAMP) | DAMP + H2O => Deoxyadenosine + Phosphate | cytosol | 3.1.3.5, 3.1.3.89 | umpG [b2744] or yfbR [b2291] or yfdR [b2361] | -
DADA: Deoxyadenosine deaminase | Deoxyadenosine + H2O + H+ => Deoxyinosine + Ammonium | cytosol | 3.5.4.4 | add [b1623] | -
DADK: Deoxyadenylate kinase | ATP + DAMP <=> ADP + DADP | cytosol | 2.7.4.11, 2.7.4.13, 2.7.4.3 | adk [b0474] | -
RNDR4: Ribonucleoside-diphosphate reductase (UDP) | Reduced thioredoxin + UDP => DUDP + H2O + Oxidized thioredoxin | cytosol | 1.17.4.1 | (trxA [b3781] and nrdA [b2234] and nrdB [b2235]) or (nrdA [b2234] and nrdB [b2235] and trxC [b2582]) | -
NDPK6: Nucleoside-diphosphate kinase (ATP:dUDP) | ATP + DUDP <=> ADP + DUTP | cytosol | 2.7.4.6 | adk [b0474] or ndk [b2518] | -
DUTPDP: DUTP diphosphatase | DUTP + H2O => DUMP + H+ + Diphosphate | cytosol | 3.6.1.-, 3.6.1.23, 3.6.1.9 | dut [b3640] or nudI [b2251] | -
TMDS: Thymidylate synthase | DUMP + 5,10-Methylenetetrahydrofolate => 7,8-Dihydrofolate + DTMP | cytosol | 2.1.1.45 | thyA [b2827] | -
NTD5: 5'-nucleotidase (dTMP) | DTMP + H2O => Phosphate + Thymidine | cytosol | 3.1.3.35, 3.1.3.89, 3.1.3.5 | umpG [b2744] or yjjG [b4374] or yfbR [b2291] or yfdR [b2361] | -
TMDK1: Thymidine kinase (ATP:thymidine) | ATP + Thymidine => ADP + DTMP + H+ | cytosol | 2.7.1.145, 2.7.1.21 | tdk [b1238] | -
DTMPK: DTMP kinase | ATP + DTMP <=> ADP + DTDP | cytosol | 2.7.4.13, 2.7.4.12, 2.7.4.9 | tmk [b1098] | -
NDPK4: Nucleoside-diphosphate kinase (ATP:dTDP) | ATP + DTDP <=> ADP + DTTP | cytosol | 2.7.4.6 | adk [b0474] or ndk [b2518] | -
NTPP7: Nucleoside triphosphate pyrophosphorylase (dttp) | DTTP + H2O => DTMP + H+ + Diphosphate | cytosol | 3.6.1.19, 3.6.1.9 | mazG [b2781] or nudI [b2251] or yhdE [b3248] | -
PYK6: RE2954 | DTDP + H+ + Phosphoenolpyruvate => DTTP + Pyruvate | cytosol | - | pykA [b1854] | -
NTD1: 5'-nucleotidase (dUMP) | DUMP + H2O => Deoxyuridine + Phosphate | cytosol | 3.1.3.5, 3.1.3.89 | umpG [b2744] or yjjG [b4374] or yfbR [b2291] or yfdR [b2361] | -
DURIK1: Deoxyuridine kinase (ATP:Deoxyuridine) | ATP + Deoxyuridine => ADP + DUMP + H+ | cytosol | 2.7.1.145, 2.7.1.21 | tdk [b1238] | -
NTD4: 5'-nucleotidase (CMP) | CMP + H2O => Cytidine + Phosphate | cytosol | 3.1.3.5, 3.1.3.91 | umpG [b2744] or umpH [b0675] | -
CYTDK2: Cytidine kinase (GTP) | Cytidine + GTP => CMP + GDP + H+ | cytosol | 2.7.1.48, 2.7.1.213 | udk [b2066] | -
CYTDK1: ATP:cytidine 5'-phosphotransferase | ATP + Cytidine => ADP + CMP + H+ | cytosol | 2.7.1.48, 2.7.1.213 | udk [b2066] | -
CYTD: Cytidine deaminase | Cytidine + H2O + H+ => Ammonium + Uridine | cytosol | 3.5.4.5 | cdd [b2143] | -
CMPN: CMP nucleosidase | CMP + H2O => Cytosine + Alpha-D-Ribose 5-phosphate | cytosol | 3.2.2.10 | - | -
CSND: Cytosine deaminase | Cytosine + H2O + H+ => Ammonium + Uracil | cytosol | 3.5.4.1 | codA [b0337] | -
NTD7: 5'-nucleotidase (AMP) | AMP + H2O => Adenosine + Phosphate | cytosol | 3.1.3.5 | umpG [b2744] or yfdR [b2361] or yrfG [b3399] or umpH [b0675] | -
ADA: Adenosine deaminase | Adenosine + H2O + H+ => Inosine + Ammonium | cytosol | 3.5.4.4 | add [b1623] | -
ADNK1: Adenosine kinase | Adenosine + ATP => ADP + AMP + H+ | cytosol | 2.7.1.74, 2.7.1.20 | adk [b0474] | -
ADK1: Adenylate kinase | AMP + ATP <=> 2 ADP | cytosol | 2.7.4.3 | adk [b0474] | -
NDPK2: Nucleoside-diphosphate kinase (ATP:UDP) | ATP + UDP <=> ADP + UTP | cytosol | 2.7.4.6 | adk [b0474] or ndk [b2518] | -
NTPP8: Nucleoside triphosphate pyrophosphorylase (utp) | H2O + UTP => H+ + Diphosphate + UMP | cytosol | 3.6.1.8, 3.6.1.9 | mazG [b2781] or yhdE [b3248] | -
RNTR4c2: Ribonucleoside-triphosphate reductase (UTP) (flavodoxin) | 2 Flavodoxin reduced + 2 H+ + UTP => DUTP + 2 Flavodoxin semi oxidized + H2O | cytosol | - | (fpr [b3924] and fldA [b0684] and nrdD [b4238] and nrdG [b4237]) or (fpr [b3924] and fldB [b2895] and nrdD [b4238] and nrdG [b4237]) or (fldA [b0684] and nrdD [b4238]) or (fldB [b2895] and nrdD [b4238]) | -
NDPK1: Nucleoside-diphosphate kinase (ATP:GDP) | ATP + GDP <=> ADP + GTP | cytosol | 2.7.4.6 | adk [b0474] or ndk [b2518] | -
ADPRDP: ADPribose diphosphatase | ADPribose + H2O => AMP + 2 H+ + Alpha-D-Ribose 5-phosphate | cytosol | 3.6.1.13 | nudE [b3397] or nudF [b3034] | -
AMPN: AMP nucleosidase | AMP + H2O => Adenine + Alpha-D-Ribose 5-phosphate | cytosol | 3.2.2.4 | amn [b1982] | -
NTPP6: Nucleoside triphosphate pyrophosphorylase (atp) | ATP + H2O => AMP + H+ + Diphosphate | cytosol | 3.6.1.8, 3.6.1.9 | mazG [b2781] or ycaO [b0905] | -
NNATr: Nicotinate-nucleotide adenylyltransferase | ATP + H+ + Nicotinate D-ribonucleotide <=> Deamino-NAD+ + Diphosphate | cytosol | 2.7.7.18, 2.7.7.1 | nadD [b0639] | -
AP5AH: Ap5A hydrolase | P1,P5-Bis(5'-adenosyl) pentaphosphate + H2O => ADP + ATP + 2 H+ | cytosol | 3.6.1.61 | apaH [b0049] | -
ADNCYC: Adenylate cyclase | ATP => CAMP + Diphosphate | cytosol | 4.6.1.1 | cyaA [b3806] | -
PDE1: 3',5'-cyclic-nucleotide phosphodiesterase | CAMP + H2O => AMP + H+ | cytosol | 3.1.4.53, 3.1.4.17 | dosP [b1489] or cpdA [b3032] | -
NTP3: Nucleoside-triphosphatase (GTP) | GTP + H2O => GDP + H+ + Phosphate | cytosol | 3.6.1.5, 3.6.5.5, 3.6.1.15, 3.6.5.3, 3.6.5.1, 3.6.5.2, 3.6.5.6, 3.6.5.4 | rsgA [b4161] or yjiA [b4352] or hypB [b2727] or argK [b2918] or yeiR [b2173] or selB [b3590] or hflX [b4173] | -
ADK3: Adentylate kinase (GTP) | AMP + GTP <=> ADP + GDP | cytosol | 2.7.4.10, 2.7.4.4 | adk [b0474] | -
GP4GH: Gp4G hydrolase | P1,P4-Bis(5'-guanosyl) tetraphosphate + H2O => 2 GDP + 2 H+ | cytosol | - | apaH [b0049] | -
NTP3pp: Nucleoside-triphosphatase (GTP) (periplasm) | GTP + H2O => GDP + H+ + Phosphate | periplasm | 3.6.1.5, 3.6.5.5, 3.6.1.15, 3.6.5.3, 3.6.5.1, 3.6.5.2, 3.6.5.6, 3.6.5.4 | appA [b0980] | -
CYTK1: Cytidylate kinase (CMP) | ATP + CMP <=> ADP + CDP | cytosol | 2.7.4.25, 2.7.4.14 | cmk [b0910] | -
CDPPH: CDP phosphohydrolase | CDP + H2O => CMP + H+ + Phosphate | cytosol | 3.6.1.6, 3.6.1.5 | yibQ [b3614] | -
RNDR3: Ribonucleoside-diphosphate reductase (CDP) | CDP + Reduced thioredoxin => DCDP + H2O + Oxidized thioredoxin | cytosol | 1.17.4.1 | (trxA [b3781] and nrdA [b2234] and nrdB [b2235]) or (trxC [b2582] and nrdA [b2234] and nrdB [b2235]) | -
NDPK7: Nucleoside-diphosphate kinase (ATP:dCDP) | ATP + DCDP <=> ADP + DCTP | cytosol | 2.7.4.6 | adk [b0474] or ndk [b2518] | -
NTPP3: Nucleoside triphosphate pyrophosphorylase (dctp) | DCTP + H2O => DCMP + H+ + Diphosphate | cytosol | 3.6.1.9, 3.6.1.12, 3.6.1.65 | nudI [b2251] or mazG [b2781] or nudG [b1759] | -
CYTK2: Cytidylate kinase (dCMP) | ATP + DCMP <=> ADP + DCDP | cytosol | 2.7.4.13, 2.7.4.14, 2.7.4.25 | cmk [b0910] | -
NTD3: 5'-nucleotidase (dCMP) | DCMP + H2O => Deoxycytidine + Phosphate | cytosol | 3.1.3.5, 3.1.3.89 | umpG [b2744] or yfbR [b2291] or yfdR [b2361] | -
DCYTD: Deoxycytidine deaminase | Deoxycytidine + H2O + H+ => Deoxyuridine + Ammonium | cytosol | 3.5.4.5 | cdd [b2143] | -
DCTPD: DCTP deaminase | DCTP + H2O + H+ => DUTP + Ammonium | cytosol | 3.5.4.13 | dcd [b2065] | -
NDPK3: Nucleoside-diphosphate kinase (ATP:CDP) | ATP + CDP <=> ADP + CTP | cytosol | 2.7.4.6 | ndk [b2518] or adk [b0474] | -
NTPP4: Nucleoside triphosphate pyrophosphorylase (ctp) | CTP + H2O => CMP + H+ + Diphosphate | cytosol | 3.6.1.8, 3.6.1.9, 3.6.1.65 | nudG [b1759] or mazG [b2781] | -
NTP5: Nucleoside-triphosphatase (CTP) | CTP + H2O => CDP + H+ + Phosphate | cytosol | 3.6.1.5, 3.6.1.15 | rsgA [b4161] | -
RNDR3b: Ribonucleoside-diphosphate reductase (CDP) (glutaredoxin) | CDP + Glutaredoxin (reduced) => DCDP + Glutaredoxin (oxidized) + H2O | cytosol | - | (grxA [b0849] and nrdE [b2675] and nrdF [b2676]) or (nrdE [b2675] and nrdF [b2676] and grxC [b3610]) or (nrdE [b2675] and nrdF [b2676] and grxB [b1064]) or (nrdE [b2675] and nrdF [b2676] and grxD [b1654]) | -
PYK4: Pyruvate kinase(4) | CDP + H+ + Phosphoenolpyruvate => CTP + Pyruvate | cytosol | 2.7.1.40 | pykA [b1854] | -
RNTR3c2: Ribonucleoside-triphosphate reductase (CTP) (flavodoxin) | CTP + 2 Flavodoxin reduced + 2 H+ => DCTP + 2 Flavodoxin semi oxidized + H2O | cytosol | - | (fpr [b3924] and fldA [b0684] and nrdD [b4238] and nrdG [b4237]) or (fpr [b3924] and fldB [b2895] and nrdD [b4238] and nrdG [b4237]) or (fldB [b2895] and nrdD [b4238]) or (fldA [b0684] and nrdD [b4238]) | -
NTD8pp: 5'-nucleotidase (dGMP) | DGMP + H2O => Deoxyguanosine + Phosphate | periplasm | 3.1.3.5, 3.1.3.89 | aphA [b4055] or ushA [b0480] | -
RNDR4b: Ribonucleoside-diphosphate reductase (UDP) (glutaredoxin) | Glutaredoxin (reduced) + UDP => DUDP + Glutaredoxin (oxidized) + H2O | cytosol | - | (grxA [b0849] and nrdE [b2675] and nrdF [b2676]) or (nrdE [b2675] and nrdF [b2676] and grxC [b3610]) or (nrdE [b2675] and nrdF [b2676] and grxD [b1654]) or (nrdE [b2675] and nrdF [b2676] and grxB [b1064]) | -
RNDR1b: Ribonucleoside-diphosphate reductase (ADP) (glutaredoxin) | ADP + Glutaredoxin (reduced) => DADP + Glutaredoxin (oxidized) + H2O | cytosol | - | (nrdE [b2675] and nrdF [b2676] and grxB [b1064]) or (nrdE [b2675] and nrdF [b2676] and grxC [b3610]) or (grxA [b0849] and nrdE [b2675] and nrdF [b2676]) or (nrdE [b2675] and nrdF [b2676] and grxD [b1654]) | -
RNDR2b: Ribonucleoside-diphosphate reductase (GDP) (glutaredoxin) | GDP + Glutaredoxin (reduced) => DGDP + Glutaredoxin (oxidized) + H2O | cytosol | - | (grxA [b0849] and nrdE [b2675] and nrdF [b2676]) or (nrdE [b2675] and nrdF [b2676] and grxB [b1064]) or (nrdE [b2675] and nrdF [b2676] and grxD [b1654]) or (nrdE [b2675] and nrdF [b2676] and grxC [b3610]) | -
NDPK5: Nucleoside-diphosphate kinase (ATP:dGDP) | ATP + DGDP <=> ADP + DGTP | cytosol | 2.7.4.6 | adk [b0474] or ndk [b2518] | -
NTPP1: Nucleoside triphosphate pyrophosphorylase (dgtp) | DGTP + H2O => DGMP + H+ + Diphosphate | cytosol | 3.6.1.-, 3.6.1.19, 3.6.1.9 | mutT [b0099] or mazG [b2781] | -
DGK1: Deoxyguanylate kinase (dGMP:ATP) | ATP + DGMP <=> ADP + DGDP | cytosol | 2.7.4.13, 2.7.4.12, 2.7.4.8 | gmk [b3648] | -
NTD8: 5'-nucleotidase (dGMP) | DGMP + H2O => Deoxyguanosine + Phosphate | cytosol | 3.1.3.5, 3.1.3.89 | umpG [b2744] or yfbR [b2291] or yrfG [b3399] or yfdR [b2361] | -
NTPTP1: Nucleoside triphosphate tripolyhydrolase | DGTP + H2O => Deoxyguanosine + Inorganic triphosphate | cytosol | 3.1.5.1 | dgt [b0160] | -
GUACYC: Guanylate cyclase | GTP => 3',5'-Cyclic GMP + Diphosphate | cytosol | 4.6.1.2, 4.6.1.1 | - | -
PDE4: 3',5'-cyclic-nucleotide phosphodiesterase | 3',5'-Cyclic GMP + H2O => GMP + H+ | cytosol | 3.1.4.35, 3.1.4.17 | dosP [b1489] | -
23PDE2pp: 2',3'-cyclic-nucleotide phosphodiesterase (UMP) (periplasm) | 2',3'-Cyclic UMP + H2O => 3 UMP + H+ | periplasm | 3.1.4.16 | cpdB [b4213] | -
3NTD2pp: 3'-nucleotidase (UMP) (periplasm) | 3 UMP + H2O => Phosphate + Uridine | periplasm | 3.1.3.6 | cpdB [b4213] or phoA [b0383] | -
23PDE4pp: 2',3'-cyclic-nucleotide phosphodiesterase (CMP) (periplasm) | 2',3'-Cyclic CMP + H2O => 3 CMP + H+ | periplasm | 3.1.4.16 | cpdB [b4213] | -
3NTD4pp: 3'-nucleotidase (CMP) (periplasm) | 3 CMP + H2O => Cytidine + Phosphate | periplasm | 3.1.3.6 | cpdB [b4213] or phoA [b0383] or phoA [b0383] | -
23PDE9pp: 2',3'-cyclic-nucleotide phosphodiesterase (GMP) (periplasm) | 2',3'-Cyclic GMP + H2O => Guanosine 3 phosphate + H+ | periplasm | 3.1.4.16 | cpdB [b4213] | -
3NTD9pp: 3'-nucleotidase (GMP) (periplasm) | Guanosine 3 phosphate + H2O => Guanosine + Phosphate | periplasm | 3.1.3.6 | cpdB [b4213] or phoA [b0383] | -
ATPHs: ATP amine hydrolysis (spontaneous) | ATP + H2O + H+ => ITP + Ammonium | cytosol | 3.5.4.17, 3.5.4.18 | none (spontaneous) | -
ADK4: Adentylate kinase (ITP) | AMP + ITP <=> ADP + IDP | cytosol | - | adk [b0474] | -
NTPP9: Nucleoside triphosphate pyrophosphorylase (itp) | H2O + ITP => H+ + IMP + Diphosphate | cytosol | 3.6.1.8, 3.6.1.-, 3.6.1.9 | rdgB [b2954] | -
NTP10: Nucleoside-triphosphatase (ITP) | H2O + ITP => H+ + IDP + Phosphate | cytosol | 3.6.1.5 | rsgA [b4161] or yjjX [b4394] | -
GTPHs: GTP amine hydrolysis (spontaneous) | GTP + H2O + H+ => Ammonium + XTP | cytosol | - | none (spontaneous) | -
NTPP11: Nucleoside triphosphate pyrophosphorylase (xtp) | H2O + XTP => H+ + Diphosphate + Xanthosine 5'-phosphate | cytosol | 3.6.1.66, 3.6.1.- | rdgB [b2954] | -
NTP12: Nucleoside-triphosphatase (XTP) | H2O + XTP => H+ + Phosphate + XDP | cytosol | 3.6.1 | yjjX [b4394] | -
NTD10pp: 5'-nucleotidase (XMP) | H2O + Xanthosine 5'-phosphate => Phosphate + Xanthosine | periplasm | 3.1.3.5 | aphA [b4055] or ushA [b0480] | -
NTD1pp: 5'-nucleotidase (dUMP) | DUMP + H2O => Deoxyuridine + Phosphate | periplasm | 3.1.3.5, 3.1.3.89 | ushA [b0480] or aphA [b4055] | -
NTD2pp: 5'-nucleotidase (UMP) | H2O + UMP => Phosphate + Uridine | periplasm | 3.1.3.5 | aphA [b4055] or ushA [b0480] or phoA [b0383] | -
NTD3pp: 5'-nucleotidase (dCMP) | DCMP + H2O => Deoxycytidine + Phosphate | periplasm | 3.1.3.5, 3.1.3.89 | ushA [b0480] or aphA [b4055] | -
NTD4pp: 5'-nucleotidase (CMP) | CMP + H2O => Cytidine + Phosphate | periplasm | 3.1.3.5, 3.1.3.91 | ushA [b0480] or aphA [b4055] or phoA [b0383] | -
NTD5pp: 5'-nucleotidase (dTMP) | DTMP + H2O => Phosphate + Thymidine | periplasm | 3.1.3.35, 3.1.3.89, 3.1.3.5 | aphA [b4055] or ushA [b0480] | -
NTD6pp: 5'-nucleotidase (dAMP) | DAMP + H2O => Deoxyadenosine + Phosphate | periplasm | 3.1.3.5, 3.1.3.89 | ushA [b0480] or aphA [b4055] | -
NTD7pp: 5'-nucleotidase (AMP) | AMP + H2O => Adenosine + Phosphate | periplasm | 3.1.3.5 | ushA [b0480] or aphA [b4055] or phoA [b0383] | -
NTD9pp: 5'-nucleotidase (GMP) | GMP + H2O => Guanosine + Phosphate | periplasm | 3.1.3.5 | ushA [b0480] or aphA [b4055] or phoA [b0383] | -
NTD12pp: 5'-nucleotidase (dIMP) (periplasm) | DIMP C10H12N4O7P + H2O => Deoxyinosine + Phosphate | periplasm | - | ushA [b0480] or aphA [b4055] | -
23PDE7pp: 2',3'-cyclic-nucleotide phosphodiesterase (AMP) (periplasm) | 2',3'-Cyclic AMP + H2O => 3 AMP + H+ | periplasm | 3.1.4.16 | cpdB [b4213] | -
3NTD7pp: 3'-nucleotidase (AMP) (periplasm) | 3 AMP + H2O => Adenosine + Phosphate | periplasm | 3.1.3.6 | cpdB [b4213] or phoA [b0383] | -
RNDR2: Ribonucleoside-diphosphate reductase (GDP) | GDP + Reduced thioredoxin => DGDP + H2O + Oxidized thioredoxin | cytosol | 1.17.4.1 | (trxA [b3781] and nrdA [b2234] and nrdB [b2235]) or (trxC [b2582] and nrdA [b2234] and nrdB [b2235]) | -
NTD11pp: 5'-nucleotidase (IMP) | H2O + IMP => Inosine + Phosphate | periplasm | 3.1.3.5, 3.1.3.99 | ushA [b0480] or aphA [b4055] | -
DGUNC: Diguanylate cyclase | 2 GTP => Cyclic diguanosine monophosphate + 2 Diphosphate | cytosol | - | dgcM [b1341] or dgcP [b1794] or dgcZ [b1535] or dgcT [b1025] or dosC [b1490] | -
LDGUNPD: Linear diguanylate phosphodiesterase | 5-Phosphoguanylyl(3->5)guanosine + H2O => 2 GMP + H+ | cytosol | - | pdeR [b1285] | -
RNTR1c2: Ribonucleoside-triphosphate reductase (ATP) (flavodoxin) | ATP + 2 Flavodoxin reduced + 2 H+ => DATP + 2 Flavodoxin semi oxidized + H2O | cytosol | - | (fpr [b3924] and fldA [b0684] and nrdD [b4238] and nrdG [b4237]) or (fpr [b3924] and fldB [b2895] and nrdD [b4238] and nrdG [b4237]) or (fldA [b0684] and nrdD [b4238]) or (fldB [b2895] and nrdD [b4238]) | -
RNTR2c2: Ribonucleoside-triphosphate reductase (GTP) (flavodoxin) | 2 Flavodoxin reduced + GTP + 2 H+ => DGTP + 2 Flavodoxin semi oxidized + H2O | cytosol | - | (fpr [b3924] and fldB [b2895] and nrdD [b4238] and nrdG [b4237]) or (fldB [b2895] and nrdD [b4238]) or (fpr [b3924] and fldA [b0684] and nrdD [b4238] and nrdG [b4237]) or (fldA [b0684] and nrdD [b4238]) | -
AP4AS: Ap4A synthetase | 2 ATP + H+ => P1,P4-Bis(5'-adenosyl) tetraphosphate + Diphosphate | cytosol | 2.7.7 | lysU [b4129] | -
AP4AH: Ap4A hydrolase | P1,P4-Bis(5'-adenosyl) tetraphosphate + H2O => 2 ADP + 2 H+ | cytosol | 3.6.1.41 | apaH [b0049] | -
PYK2: Pyruvate kinase(2) | H+ + Phosphoenolpyruvate + UDP => Pyruvate + UTP | cytosol | 2.7.1.40 | pykA [b1854] | -
PYK3: Pyruvate kinase(3) | GDP + H+ + Phosphoenolpyruvate => GTP + Pyruvate | cytosol | 2.7.1.40 | pykA [b1854] | -